# Glyoxylate and dicarboxylate metabolism - Acinetobacter sp. LF10
KEGG pathway aclf00630
Organism: Acinetobacter sp. LF10 (Prokaryotes > Bacteria > other Gammaproteobacteria > Acinetobacter)
Derived from the reference map by orthology, which does not show that the pathway is active here.
Only part of this genome's gene assignments is listed here.
Class: Metabolism > Carbohydrate metabolism

[Reactions]
- Glycine => L-Serine. 5,10-Methylenetetrahydrofolate + Glycine + H2O <=> Tetrahydrofolate + L-Serine (R00945, EC 2.1.2.1). Catalysed by glycine hydroxymethyltransferase: glyA (ACN19N_07060).
- Glycine => Ammonia. Glycine + Tetrahydrofolate + NAD+ <=> 5,10-Methylenetetrahydrofolate + Ammonia + CO2 + NADH + H+ (R01221, EC 1.4.1.27). Catalysed by dihydrolipoyl dehydrogenase: lpdA (ACN19N_11340); glycine cleavage system H protein: gcvH (ACN19N_07280).
- Acetyl-CoA + Oxaloacetate <=> Citrate. Citrate + CoA <=> Acetyl-CoA + H2O + Oxaloacetate (R00351, EC 2.3.3.1, 2.3.3.5). Catalysed by citrate synthase: gltA (ACN19N_11375); 2-methylcitrate synthase: prpC (ACN19N_15175).
- Acetate => Acetyl-CoA. ATP + Acetate + CoA <=> AMP + Diphosphate + Acetyl-CoA (R00235, EC 6.2.1.1). Catalysed by acetyl-CoA synthetase: acs (ACN19N_00795).
- N-Formylderivatives => Formate. 10-Formyltetrahydrofolate + H2O <=> Formate + Tetrahydrofolate (R00944, EC 3.5.1.10). Catalysed by formyltetrahydrofolate deformylase: purU (ACN19N_13060).

[Modules complete in this genome]
- Glyoxylate cycle (M00012)
